4-methylphenyl adenosylcobamide biosynthesis from adenosylcobinamide-GDP in an organism or community that the file does not name
Subsystem of GCA_006742065.1 (dienerlab/2026_strain_course), a genome-scale metabolic model of an organism or community that the file does not name. It holds 4 reactions and 1 gene.

reaction | equation | compartment | EC | gene rule | PMID
rxn03150_c0: alpha-ribazole 5-phosphate phosphatase | H2O + alpha-Ribazole 5'-phosphate => Phosphate + alpha-Ribazole | cytosol | 3.1.3.73 | - | -
rxn03538_c0: Adenosylcobalamin 5'-phosphate synthase | alpha-Ribazole + Adenosylcobinamide-GDP <=> H+ + GMP + Calomide | cytosol | 2.7.8.26 | AP019716_1_3434 | -
rxn46006_c0: adenosylcobinamide-GDP ribazoletransferase | Adenosylcobinamide-GDP + N1-(5-Phospho-alpha-D-ribosyl)-5-hydroxybenzimidazole => H+ + GMP + Coalpha-[alpha-(5-hydroxybenzimidazolyl)]-Cobeta-adenosylcobamide 5'-phosphate | cytosol | 2.7.8.26 | AP019716_1_3434 | -
rxn48494_c0: adenosylcobalamin/?-ribazole phosphatase | H2O + Coalpha-[alpha-(5-hydroxybenzimidazolyl)]-Cobeta-adenosylcobamide 5'-phosphate => Phosphate + Coalpha-[alpha-(5-hydroxybenzimidazolyl)]-Cobeta-adenosylcobamide | cytosol | 3.1.3.73 | - | -